Glycine, serine and threonine metabolism in an organism or community that the file does not name
Subsystem of 1114 (emmaatlls/git_repository_emma), a genome-scale metabolic model of an organism or community that the file does not name. It holds 3 reactions and 5 genes.
The model file names no subsystems; reactions are grouped by the subsystem or pathway that their identifiers have in BiGG, VMH, KEGG or MetaCyc, so a group may be only a fragment of its pathway.

1. Betaine-aldehyde dehydrogenase (BETALDHx), EC 1.2.1.8
   Betaine aldehyde + H2O + Nicotinamide adenine dinucleotide -> Glycine betaine + 2 H+ + Nicotinamide adenine dinucleotide - reduced  (cytosol)
   Genes: OCMEHE_03002 or OCMEHE_03128
   Rhea 15305, 15306; KEGG R02565; MetaNetX MNXR96237

2. Glycine-cleavage complex (GCCa), EC 1.4.4.2
   Glycine + H+ + Lipoylprotein S2X -> S Aminomethyldihydrolipoylprotein CH6NS2X + CO2  (cytosol)
   Genes: OCMEHE_00214 or OCMEHE_00216
   KEGG R03425; MetaNetX MNXR100067

3. 2-Oxobutanoate dehydrogenase, cytosolic (OBDHc)
   2-Oxobutanoate + Coenzyme A + Nicotinamide adenine dinucleotide -> CO2 + Nicotinamide adenine dinucleotide - reduced + Propanoyl-CoA  (cytosol)
   Genes: OCMEHE_02156
   Rhea 33223, 33224; MetaNetX MNXR102133